bin_026 (David-Lee86/min-com-choc): TCA cycle IV (2-oxoglutarate decarboxylase)
Organism: an organism or community that the file does not name
9 reactions and 32 genes.

1. (S)-Malate hydro-lyase (FUMHYDR-RXN)
   (S)-malate <-> fumarate + H2O  (cytosol)
   Genes: (bin_026_contig248_28356_28814_+) or (bin_026_contig383_1062_1574_-) or (bin_026_contig295_34005_35648_+) or (bin_026_contig248_29218_29751_+) or (bin_026_contig248_28844_29218_+) or (bin_026_contig383_176_910_-)

2. RXN-14971
   an electron-transfer quinone + succinate <-> an electron-transfer quinol + fumarate  (cytosol)
   Genes: (bin_026_contig295_27301_27663_+) or (bin_026_contig400_6002_6319_+) or (bin_026_contig400_6330_6695_+) or (bin_026_contig173_4374_4727_+) or (bin_026_contig173_2591_4381_+) or (bin_026_contig173_5120_5530_+) or (bin_026_contig400_5580_5849_+) or (bin_026_contig307_13923_14144_+) or (bin_026_contig295_27749_28309_+) or (bin_026_contig173_4693_5109_+) or (bin_026_contig307_11213_13879_+) or (bin_026_contig400_6836_7009_+) or (bin_026_contig173_5527_5937_+) or (bin_026_contig400_4034_5587_+) or (bin_026_contig295_26823_27296_+)

3. (S)-malate:NAD+ oxidoreductase (MALATE-DEH-RXN)
   (S)-malate + NAD+ <-> oxaloacetate + NADH + H+  (cytosol)
   Genes: (bin_026_contig14_2838_3347_+) or (bin_026_contig222_3320_4258_+) or (bin_026_contig14_3474_3734_+)

4. Citrate oxaloacetate-lyase ((pro-3S)-CH2COO- -> acetyl-CoA) (CITSYN-RXN)
   acetyl-CoA + H2O + oxaloacetate -> citrate + CoA + H+  (cytosol)
   Genes: (bin_026_contig208_3669_4595_+) or (bin_026_contig208_3260_3553_+)

5. citrate hydro-lyase (ACONITATEDEHYDR-RXN)
   citrate <-> cis-aconitate + H2O  (cytosol)

6. cis-aconitate hydratase (ACONITATEHYDR-RXN)
   cis-aconitate + H2O <-> D-threo-isocitrate  (cytosol)

7. IDH (ambiguous) (ISOCITDEH-RXN)
   D-threo-isocitrate + NADP+ <-> 2-oxoglutarate + CO2 + NADPH  (cytosol)
   Genes: (bin_026_contig298_11608_12168_+) or (bin_026_contig298_12149_12856_+) or (bin_026_contig50_3_575_+)

8. 2-oxoglutarate decarboxylase (RXN-7774)
   2-oxoglutarate + H+ -> succinate semialdehyde + CO2  (cytosol)
   Genes: (bin_026_contig302_20808_21443_-) or (bin_026_contig302_19940_20773_-)

9. Succinate-semialdehyde:NADP+ oxidoreductase (SUCCSEMIALDDEHYDROG-RXN)
   succinate semialdehyde + NADP+ + H2O -> succinate + NADPH + 2 H+  (cytosol)
   Genes: bin_026_contig14_214_459_+

Genes: bin_026_contig298_11608_12168_+, bin_026_contig298_12149_12856_+, bin_026_contig50_3_575_+, bin_026_contig208_3669_4595_+, bin_026_contig208_3260_3553_+, bin_026_contig248_28356_28814_+, bin_026_contig383_1062_1574_-, bin_026_contig295_34005_35648_+, bin_026_contig248_29218_29751_+, bin_026_contig248_28844_29218_+, bin_026_contig383_176_910_-, bin_026_contig14_2838_3347_+, bin_026_contig222_3320_4258_+, bin_026_contig14_3474_3734_+, bin_026_contig295_27301_27663_+, bin_026_contig400_6002_6319_+, bin_026_contig400_6330_6695_+, bin_026_contig173_4374_4727_+, bin_026_contig173_2591_4381_+, bin_026_contig173_5120_5530_+, bin_026_contig400_5580_5849_+, bin_026_contig307_13923_14144_+, bin_026_contig295_27749_28309_+, bin_026_contig173_4693_5109_+, bin_026_contig307_11213_13879_+, bin_026_contig400_6836_7009_+, bin_026_contig173_5527_5937_+, bin_026_contig400_4034_5587_+, bin_026_contig295_26823_27296_+, bin_026_contig302_20808_21443_-, bin_026_contig302_19940_20773_-, bin_026_contig14_214_459_+